Cardiolipin Biosynthesis CL(11:0/14:0/18:0/21:0) (SMP0184031)

Organism: Homo sapiens
Category: Metabolite Pathway / Metabolic

Description
Cardiolipin (CL) is an important component of the inner mitochondrial membrane where it constitutes about 20% of the total lipid composition. It is essential for the optimal function of numerous enzymes that are involved in mitochondrial energy metabolism (Wikipedia). Cardiolipin biosynthesis occurs mainly in the mitochondria, but there also exists an alternative synthesis route for CDP-diacylglycerol that takes place in the endoplasmic reticulum. This second route may supplement this pathway. All membrane-localized enzymes are coloured dark green in the image. First, dihydroxyacetone phosphate (or glycerone phosphate) from glycolysis is used by the cytosolic enzyme glycerol-3-phosphate dehydrogenase [NAD(+)] to synthesize sn-glycerol 3-phosphate. Second, the mitochondrial outer membrane enzyme glycerol-3-phosphate acyltransferase esterifies an acyl-group to the sn-1 position of sn-glycerol 3-phosphate to form 1-acyl-sn-glycerol 3-phosphate (lysophosphatidic acid or LPA). Third, the enzyme 1-acyl-sn-glycerol-3-phosphate acyltransferase converts LPA into phosphatidic acid (PA or 1,2-diacyl-sn-glycerol 3-phosphate) by esterifying an acyl-group to the sn-2 position of the glycerol backbone. PA is then transferred to the inner mitochondrial membrane to continue cardiolipin synthesis. Fourth, magnesium-dependent phosphatidate cytidylyltransferase catalyzes the conversion of PA into CDP-diacylglycerol. Fifth, CDP-diacylglycerol--glycerol-3-phosphate 3-phosphatidyltransferase synthesizes phosphatidylglycerophosphate (PGP). Sixth, phosphatidylglycerophosphatase and protein-tyrosine phosphatase dephosphorylates PGP to form phosphatidylglycerol (PG). Last, cardiolipin synthase catalyzes the synthesis of cardiolipin by transferring a phosphatidyl group from a second CDP-diacylglycerol to PG. It requires a divalent metal cation cofactor.

References
PMID 16678169, PMID 21173190, PMID 22409430, PMID 18238778, PMID 16460752, PMID 24549054, PMID 7772607, PMID 14702039, PMID 17974005